Cardiolipin Biosynthesis CL(14:0/16:1(9Z)/16:1(9Z)/18:3(9Z,12Z,15Z)) (SMP0082905, PW083923)

Organism: Caenorhabditis elegans
Category: Metabolite Pathway / Metabolic

Summary:
Cardiolipin (CL) is an important component of the inner mitochondrial membrane where it constitutes about 20% of the total lipid composition. It is essential for the optimal function of numerous enzymes that are involved in mitochondrial energy metabolism (Wikipedia). Cardiolipin biosynthesis occurs mainly in the mitochondria, but there also exists an alternative synthesis route for CDP-diacylglycerol that takes place in the endoplasmic reticulum. This second route may supplement this pathway. All membrane-localized enzymes are coloured dark green in the image. First, dihydroxyacetone phosphate (or glycerone phosphate) from glycolysis is used by the cytosolic enzyme glycerol-3-phosphate dehydrogenase [NAD(+)] to synthesize sn-glycerol 3-phosphate. Second, the mitochondrial outer membrane enzyme glycerol-3-phosphate acyltransferase esterifies an acyl-group to the sn-1 position of sn-glycerol 3-phosphate to form 1-acyl-sn-glycerol 3-phosphate (lysophosphatidic acid or LPA). Third, the enzyme 1-acyl-sn-glycerol-3-phosphate acyltransferase converts LPA into phosphatidic acid (PA or 1,2-diacyl-sn-glycerol 3-phosphate) by esterifying an acyl-group to the sn-2 position of the glycerol backbone. PA is then transferred to the inner mitochondrial membrane to continue cardiolipin synthesis. Fourth, magnesium-dependent phosphatidate cytidylyltransferase catalyzes the conversion of PA into CDP-diacylglycerol. Fifth, CDP-diacylglycerol--glycerol-3-phosphate 3-phosphatidyltransferase synthesizes phosphatidylglycerophosphate (PGP). Sixth, phosphatidylglycerophosphatase and protein-tyrosine phosphatase dephosphorylates PGP to form phosphatidylglycerol (PG). Last, cardiolipin synthase catalyzes the synthesis of cardiolipin by transferring a phosphatidyl group from a second CDP-diacylglycerol to PG.

Steps:
1. NADH + Dihydroxyacetone phosphate + Hydrogen Ion => NAD + Glycerol 3-phosphate; enzyme: Glycerol-3-phosphate dehydrogenase [NAD(+)], cytoplasmic (gpdh-2)
2. Tetradecanoyl-CoA + Glycerol 3-phosphate => Coenzyme A + LPA(14:0/0:0); enzyme: Probable glycerol-3-phosphate acyltransferase, mitochondrial (acl-6)
3. LPA(14:0/0:0) + Palmitoleyl-CoA => Coenzyme A + PA(14:0/16:1(9Z)); enzyme: Putative 1-acyl-sn-glycerol-3-phosphate acyltransferase acl-1 (acl-1)
4. Transport: PA(14:0/16:1(9Z)) [Mitochondrial Outer Membrane] => PA(14:0/16:1(9Z)) [Mitochondrial Inner Membrane]
5. Cytidine triphosphate + PA(14:0/16:1(9Z)) => CDP-DG(14:0/16:1(9Z)) + Pyrophosphate; enzyme: Phosphatidate cytidylyltransferase (cdgs-1); EC 2.7.7.41
6. CDP-DG(14:0/16:1(9Z)) + Glycerol 3-phosphate => Cytidine monophosphate + PGP(14:0/16:1(9Z)); enzyme: CDP-diacylglycerol--glycerol-3-phosphate 3-phosphatidyltransferase (pgs-1); EC 2.7.8.5
7. Water + PGP(14:0/16:1(9Z)) => PG(14:0/16:1(9Z)) + Phosphate; enzyme: Uncharacterized protein (F13D11.3)
8. PG(14:0/16:1(9Z)) + CDP-DG(16:1(9Z)/18:3(9Z,12Z,15Z)) => Cytidine monophosphate + CL(14:0/16:1(9Z)/16:1(9Z)/18:3(9Z,12Z,15Z)); enzyme: Probable cardiolipin synthase (CMP-forming) (crls-1)

Linked pathways:
Glycolysis via Dihydroxyacetone phosphate

Proteins:
Probable glycerol-3-phosphate dehydrogenase 2 (gpdh-2, P34517); Probable cardiolipin synthase (CMP-forming) (crls-1, O01916); Uncharacterized protein (F13D11.3, Q19388); CDP-diacylglycerol--glycerol-3-phosphate 3-phosphatidyltransferase (pgs-1, Q9BL79); Phosphatidate cytidylyltransferase (cdgs-1, P53439); Putative 1-acyl-sn-glycerol-3-phosphate acyltransferase acl-1 (acl-1, Q93841); Probable glycerol-3-phosphate acyltransferase, mitochondrial (acl-6, Q22949)

Metabolites:
CDP-DG(14:0/16:1(9Z)); CDP-DG(16:1(9Z)/18:3(9Z,12Z,15Z)); CL(14:0/16:1(9Z)/16:1(9Z)/18:3(9Z,12Z,15Z)); Coenzyme A; Cytidine monophosphate; Cytidine triphosphate; Dihydroxyacetone phosphate; Glycerol 3-phosphate; Hydrogen Ion; LPA(14:0/0:0); NAD; NADH; PA(14:0/16:1(9Z)); PG(14:0/16:1(9Z)); PGP(14:0/16:1(9Z)); Palmitoleyl-CoA; Phosphate; Pyrophosphate; Tetradecanoyl-CoA; Water

References:
PMID 22409430, PMID 28978773, PMID 26121959, PMID 7906398, PMID 9851916, PMID 24449268